Biosynthesis of antibiotics in Yarrowia lipolytica (part 1 of 5)
Subsystem of v4.1.2 (JBiaggi/GECKO), a genome-scale metabolic model of Yarrowia lipolytica. It holds 496 reactions and 200 genes.

- 0.0898566 prot_Q6CDZ3 [cytoplasm] + D-erythrose 4-phosphate [mitochondrion] + H2O [mitochondrion] + phosphoenolpyruvate [mitochondrion] → 7-phospho-2-dehydro-3-deoxy-D-arabino-heptonic acid [mitochondrion] + phosphate [mitochondrion]. 2-deoxy-D-arabino-heptulosonate 7-phosphate synthetase (EC 2.5.1.54), encoded by YALI0B20020g.
- 0.0875159 prot_Q6CCS4 [cytoplasm] + D-erythrose 4-phosphate [mitochondrion] + H2O [mitochondrion] + phosphoenolpyruvate [mitochondrion] → 7-phospho-2-dehydro-3-deoxy-D-arabino-heptonic acid [mitochondrion] + phosphate [mitochondrion]. 2-deoxy-D-arabino-heptulosonate 7-phosphate synthetase (EC 2.5.1.54), encoded by YALI0C06952g.
- 0.00919498 prot_Q6C120 + (2S)-2-isopropyl-3-oxosuccinate + H+ → 4-methyl-2-oxopentanoate + CO2 in the cytoplasm. 2-oxo-4-methyl-3-carboxypentanoate decarboxylation (EC 2.6.1.42), encoded by YALI0F19910g. Reaction included due to orthology and bidirectional BLAST with S. cerevisiae gene, added by getModelFromHomology
- 0.0841787 prot_Q6C9L5 + 4-methyl-2-oxopentanoate + H+ → 3-methylbutanal + CO2 in the cytoplasm. 4-methyl-2-oxopentanoate decarboxylase (EC 4.1.1.-), encoded by YALI0D10131g. PMID 12902239. Reaction included due to bidirectional BLAST with S. cerevisiae gene, added by getModelFromHomology
- 0.00624241 prot_Q6CGX5 + 3-methylbutanal + H+ + NADH → isoamylol + NAD in the cytoplasm. aldehyde dehydrogenase (isoamyl alcohol, NAD) (EC 1.1.1.-, 1.1.1.1, 1.1.1.284), encoded by YALI0A15147g. PMID 12702265. Reaction included due to orthology with S. cerevisiae gene, added by getModelFromHomology
- 0.00625338 prot_Q6CGT5 + 3-methylbutanal + H+ + NADH → isoamylol + NAD in the cytoplasm. aldehyde dehydrogenase (isoamyl alcohol, NAD) (EC 1.1.1.-, 1.1.1.1, 1.1.1.284), encoded by YALI0A16379g. PMID 12702265. Reaction included due to orthology with S. cerevisiae gene, added by getModelFromHomology
- 0.00626569 prot_Q6C7T0 + 3-methylbutanal + H+ + NADH → isoamylol + NAD in the cytoplasm. aldehyde dehydrogenase (isoamyl alcohol, NAD) (EC 1.1.1.-, 1.1.1.1, 1.1.1.284), encoded by YALI0D25630g. PMID 12702265. Reaction included due to orthology with S. cerevisiae gene, added by getModelFromHomology
- 0.00633759 prot_Q6C6P0 + 3-methylbutanal + H+ + NADH → isoamylol + NAD in the cytoplasm. aldehyde dehydrogenase (isoamyl alcohol, NAD) (EC 1.1.1.-, 1.1.1.1, 1.1.1.284), encoded by YALI0E07766g. PMID 12702265. Reaction included due to orthology with S. cerevisiae gene, added by getModelFromHomology
- 0.00629725 prot_F2Z678 + 3-methylbutanal + H+ + NADH → isoamylol + NAD in the cytoplasm. aldehyde dehydrogenase (isoamyl alcohol, NAD) (EC 1.1.1.-, 1.1.1.1, 1.1.1.284), encoded by YALI0E17787g. PMID 12702265. Reaction included due to orthology with S. cerevisiae gene, added by getModelFromHomology
- 0.32533 prot_Q6C297 + 3-methylbutanal + H+ + NADH → isoamylol + NAD in the cytoplasm. aldehyde dehydrogenase (isoamyl alcohol, NAD) (EC 1.1.1.-, 1.1.1.1, 1.1.1.284), encoded by YALI0F09603g. PMID 12702265. Reaction included due to orthology with S. cerevisiae gene, added by getModelFromHomology
- 0.0105721 prot_Q6C120 + 4-methyl-2-oxopentanoate + L-glutamate → 2-oxoglutarate + L-leucine in the cytoplasm. leucine transaminase (reversible) (EC 2.6.1.42), encoded by YALI0F19910g. PMID 9748245. Reaction included due to orthology and bidirectional BLAST with S. cerevisiae gene, added by getModelFromHomology
- 1.73809 prot_Q6C6L9 + 2-oxoglutarate + L-2-aminoadipate → 2-oxoadipic acid + L-glutamate in the cytoplasm. 2-aminoadipate transaminase (reversible) (EC 2.6.1.39, 2.6.1.57, 2.6.1.7), encoded by YALI0E08360g. PMID 10714900, 19342587. Reaction included due to orthology and bidirectional BLAST with S. cerevisiae gene, added by getModelFromHomology
- 1.52036 prot_Q6C6L9 + 2-oxoadipic acid + L-glutamate → 2-oxoglutarate + L-2-aminoadipate in the cytoplasm. 2-aminoadipate transaminase (EC 2.6.1.39, 2.6.1.57, 2.6.1.7), encoded by YALI0E08360g. PMID 10714900, 19342587. Reaction included due to orthology and bidirectional BLAST with S. cerevisiae gene, added by getModelFromHomology
- 0.027448 prot_Q6C551 + 2-oxoglutarate + L-2-aminoadipate → 2-oxoadipic acid + L-glutamate in the cytoplasm. 2-aminoadipate transaminase (reversible) (EC 2.6.1.39, 2.6.1.57, 2.6.1.7), encoded by YALI0E20977g. PMID 10714900, 19342587. Reaction included due to orthology and bidirectional BLAST with S. cerevisiae gene, added by getModelFromHomology
- 0.0739788 prot_Q6C551 + 2-oxoadipic acid + L-glutamate → 2-oxoglutarate + L-2-aminoadipate in the cytoplasm. 2-aminoadipate transaminase (EC 2.6.1.39, 2.6.1.57, 2.6.1.7), encoded by YALI0E20977g. PMID 10714900, 19342587. Reaction included due to orthology and bidirectional BLAST with S. cerevisiae gene, added by getModelFromHomology
- 1.77434 prot_Q6C490 + 2-oxoglutarate + L-2-aminoadipate → 2-oxoadipic acid + L-glutamate in the cytoplasm. 2-aminoadipate transaminase (reversible) (EC 2.6.1.39, 2.6.1.57, 2.6.1.7), encoded by YALI0E28787g. PMID 10714900, 19342587. Reaction included due to orthology and bidirectional BLAST with S. cerevisiae gene, added by getModelFromHomology
- 0.00883712 prot_Q6C490 + 2-oxoadipic acid + L-glutamate → 2-oxoglutarate + L-2-aminoadipate in the cytoplasm. 2-aminoadipate transaminase (EC 2.6.1.39, 2.6.1.57, 2.6.1.7), encoded by YALI0E28787g. PMID 10714900, 19342587. Reaction included due to orthology and bidirectional BLAST with S. cerevisiae gene, added by getModelFromHomology
- 0.0249413 prot_Q6CFZ7 + 2-oxoglutarate + L-aspartate → L-glutamate + oxaloacetate in the cytoplasm. aspartate transaminase (EC 2.6.1.1), encoded by YALI0B02178g. PMID 1859361. Reaction included due to bidirectional BLAST with S. cerevisiae gene, added by getModelFromHomology
- 0.0197297 prot_Q6CFZ7 + L-glutamate + oxaloacetate → 2-oxoglutarate + L-aspartate in the cytoplasm. aspartate transaminase (reversible) (EC 2.6.1.1), encoded by YALI0B02178g. PMID 1859361. Reaction included due to bidirectional BLAST with S. cerevisiae gene, added by getModelFromHomology
- 0.0247474 prot_Q6BZZ9 + 2-oxoglutarate + L-aspartate → L-glutamate + oxaloacetate in the cytoplasm. aspartate transaminase (EC 2.6.1.1), encoded by YALI0F29337g. PMID 1859361. Reaction included due to bidirectional BLAST with S. cerevisiae gene, added by getModelFromHomology
- 0.0195763 prot_Q6BZZ9 + L-glutamate + oxaloacetate → 2-oxoglutarate + L-aspartate in the cytoplasm. aspartate transaminase (reversible) (EC 2.6.1.1), encoded by YALI0F29337g. PMID 1859361. Reaction included due to bidirectional BLAST with S. cerevisiae gene, added by getModelFromHomology
- 0.929873 prot_Q6CDZ4 + 2-oxoglutarate + H+ + L-glutamine + NADH → 2 L-glutamate + NAD in the cytoplasm. glutamate synthase (NADH2) (EC 1.4.1.14), encoded by YALI0B19998g. PMID 9657994. Reaction included due to orthology and bidirectional BLAST with S. cerevisiae gene, added by getModelFromHomology
- 1.10467 prot_Q6CGH7 + ATP + L-glutamate → ADP + L-gamma-glutamyl phosphate in the cytoplasm. glutamate 5-kinase (EC 2.7.2.11), encoded by YALI0A19206g. Reaction included due to orthology and bidirectional BLAST with S. cerevisiae gene, added by getModelFromHomology
- 0.145603 prot_Q6C421 + H+ + L-gamma-glutamyl phosphate + NADPH → L-glutamic 5-semialdehyde + NADP(+) + phosphate in the cytoplasm. glutamate-5-semialdehyde dehydrogenase (EC 1.2.1.41), encoded by YALI0E30481g. Reaction included due to orthology and bidirectional BLAST with S. cerevisiae gene, added by getModelFromHomology
- 0.0616875 prot_Q6CD79 + acetaldehyde + H2O + NADP(+) → acetate + 2 H+ + NADPH in the cytoplasm. aldehyde dehydrogenase (acetaldehyde, NADP) (EC 1.2.1.4), encoded by YALI0C03025g. PMID 15256563. Reaction included due to orthology with S. cerevisiae gene, added by getModelFromHomology
- 0.00213856 prot_Q6C2Q5 + acetate + ATP + CoA → acetyl-CoA + AMP + diphosphate in the cytoplasm. acetyl-CoA synthetase (EC 6.2.1.1), encoded by YALI0F05962g. PMID 8910545. Reaction included due to bidirectional BLAST with S. cerevisiae gene, added by getModelFromHomology
- 2.24761e-06 prot_Q6CFB6 + 2 acetyl-CoA → acetoacetyl-CoA + CoA in the cytoplasm. acetyl-CoA C-acetyltransferase (EC 2.3.1.9), encoded by YALI0B08536g.
- 2.95713 prot_Q6BZW0 + acetoacetyl-CoA + acetyl-CoA + H2O → 3-hydroxy-3-methylglutaryl-CoA + CoA + H+ in the cytoplasm. hydroxymethylglutaryl CoA synthase (EC 2.3.3.10), encoded by YALI0F30481g. Reaction included due to orthology and bidirectional BLAST with S. cerevisiae gene, added by getModelFromHomology
- 6.27274 prot_Q6C704 + 3-hydroxy-3-methylglutaryl-CoA + 2 H+ + 2 NADPH → (R)-mevalonate + CoA + 2 NADP(+) in the cytoplasm. hydroxymethylglutaryl CoA reductase (EC 1.1.1.34), encoded by YALI0E04807g. Reaction included due to orthology and bidirectional BLAST with S. cerevisiae gene, added by getModelFromHomology
- 0.470945 prot_Q6CEF6 + (R)-mevalonate + ATP → (R)-5-phosphomevalonic acid + ADP + H+ in the cytoplasm. mevalonate kinase (atp) (EC 2.7.1.36), encoded by YALI0B16038g. Reaction included due to orthology with S. cerevisiae gene, added by getModelFromHomology
- 3.7031 prot_Q6C6U3 + (R)-5-phosphomevalonic acid + ATP → (R)-5-diphosphomevalonic acid + ADP in the cytoplasm. phosphomevalonate kinase (EC 2.7.4.2), encoded by YALI0E06193g. Reaction included due to orthology and bidirectional BLAST with S. cerevisiae gene, added by getModelFromHomology
- 2.4034 prot_Q6C2S1 + (R)-5-diphosphomevalonic acid + ATP → ADP + CO2 + isopentenyl diphosphate + phosphate in the cytoplasm. mevalonate pyrophoshate decarboxylase (EC 4.1.1.33), encoded by YALI0F05632g. Reaction included due to orthology and bidirectional BLAST with S. cerevisiae gene, added by getModelFromHomology
- 10.1346 prot_Q6C6W3 + isopentenyl diphosphate + prenyl diphosphate → diphosphate + geranyl diphosphate in the cytoplasm. dimethylallyltranstransferase (EC 2.5.1.1, 2.5.1.10), encoded by YALI0E05753g. Reaction included due to orthology and bidirectional BLAST with S. cerevisiae gene, added by getModelFromHomology
- 10.1346 prot_Q6C6W3 + geranyl diphosphate + isopentenyl diphosphate → farnesyl diphosphate + diphosphate in the cytoplasm. geranyltranstransferase (EC 2.5.1.1, 2.5.1.10), encoded by YALI0E05753g. Reaction included due to orthology and bidirectional BLAST with S. cerevisiae gene, added by getModelFromHomology
- 9.42323 prot_Q6C8T9 + farnesyl diphosphate + isopentenyl diphosphate → geranylgeranyl diphosphate + diphosphate in the cytoplasm. farnesyltranstransferase (EC 2.5.1.-, 2.5.1.1, 2.5.1.10, 2.5.1.29), encoded by YALI0D17050g. PMID 7665600. Reaction included due to orthology and bidirectional BLAST with S. cerevisiae gene, added by getModelFromHomology
- 4.30513 prot_Q9Y753 + 2 farnesyl diphosphate + H+ + NADPH → 2 diphosphate + NADP(+) + squalene in the cytoplasm. squalene synthase (EC 2.5.1.21), encoded by YALI0A10076g. Reaction included due to orthology and bidirectional BLAST with S. cerevisiae gene, added by getModelFromHomology
- 0.0615799 prot_Q6C9V7 + acetaldehyde + H2O + NADP(+) → acetate + 2 H+ + NADPH in the cytoplasm. aldehyde dehydrogenase (acetaldehyde, NADP) (EC 1.2.1.4), encoded by YALI0D07942g. PMID 15256563. Reaction included due to orthology with S. cerevisiae gene, added by getModelFromHomology
- 0.0654201 prot_Q6C7J6 + acetaldehyde + H2O + NADP(+) → acetate + 2 H+ + NADPH in the cytoplasm. aldehyde dehydrogenase (acetaldehyde, NADP) (EC 1.2.1.4), encoded by YALI0E00264g. PMID 15256563. Reaction included due to orthology with S. cerevisiae gene, added by getModelFromHomology
- 0.0649028 prot_Q6C2W9 + acetaldehyde + H2O + NADP(+) → acetate + 2 H+ + NADPH in the cytoplasm. aldehyde dehydrogenase (acetaldehyde, NADP) (EC 1.2.1.4), encoded by YALI0F04444g. PMID 15256563. Reaction included due to orthology with S. cerevisiae gene, added by getModelFromHomology
- 0.0616875 prot_Q6CD79 + H2O + indol-3-ylacetaldehyde + NADP(+) → 2 H+ + indole-3-acetate + NADPH in the cytoplasm. aldehyde dehydrogenase (indole-3-acetaldehyde, NADP) (EC 1.2.1.4), encoded by YALI0C03025g. Reaction included due to orthology with S. cerevisiae gene, added by getModelFromHomology
- 0.0615799 prot_Q6C9V7 + H2O + indol-3-ylacetaldehyde + NADP(+) → 2 H+ + indole-3-acetate + NADPH in the cytoplasm. aldehyde dehydrogenase (indole-3-acetaldehyde, NADP) (EC 1.2.1.4), encoded by YALI0D07942g. Reaction included due to orthology with S. cerevisiae gene, added by getModelFromHomology
- 0.0654201 prot_Q6C7J6 + H2O + indol-3-ylacetaldehyde + NADP(+) → 2 H+ + indole-3-acetate + NADPH in the cytoplasm. aldehyde dehydrogenase (indole-3-acetaldehyde, NADP) (EC 1.2.1.4), encoded by YALI0E00264g. Reaction included due to orthology with S. cerevisiae gene, added by getModelFromHomology
- 0.0649028 prot_Q6C2W9 + H2O + indol-3-ylacetaldehyde + NADP(+) → 2 H+ + indole-3-acetate + NADPH in the cytoplasm. aldehyde dehydrogenase (indole-3-acetaldehyde, NADP) (EC 1.2.1.4), encoded by YALI0F04444g. Reaction included due to orthology with S. cerevisiae gene, added by getModelFromHomology
- 14.4899 prot_Q6CB38 + NADP(+) + zymosterol intermediate 1c → CO2 + H+ + NADPH + zymosterol intermediate 2 in the cytoplasm. C-3 sterol dehydrogenase (EC 1.1.1.170), encoded by YALI0C22165g. PMID 22194828. Reaction included due to orthology and bidirectional BLAST with S. cerevisiae gene, added by getModelFromHomology
- 8.96389 prot_Q6CE88 + H+ + NADPH + zymosterol intermediate 2 → NADP(+) + zymosterol in the cytoplasm. C-3 sterol keto reductase (zymosterol) (EC 1.1.1.270), encoded by YALI0B17644g. Reaction included due to orthology and bidirectional BLAST with S. cerevisiae gene, added by getModelFromHomology
- 0.190435 prot_Q6C4Y7 + D-glucose 6-phosphate + NADP(+) → 6-O-phosphono-D-glucono-1,5-lactone + H+ + NADPH in the cytoplasm. glucose 6-phosphate dehydrogenase (EC 1.1.1.49), encoded by YALI0E22649g. PMID 2269430. Reaction included due to orthology and bidirectional BLAST with S. cerevisiae gene, added by getModelFromHomology
- 0.00282047 prot_Q6CBG4 + 6-O-phosphono-D-glucono-1,5-lactone + H2O → 6-phospho-D-gluconate + H+ in the cytoplasm. 6-phosphogluconolactonase (EC 3.1.1.31), encoded by YALI0C19085g. PMID 14454532.
- 0.203908 prot_Q6CEH4 + 6-phospho-D-gluconate + NADP(+) → CO2 + D-ribulose 5-phosphate + NADPH in the cytoplasm. phosphogluconate dehydrogenase (EC 1.1.1.44), encoded by YALI0B15598g. PMID 24626. Reaction included due to orthology and bidirectional BLAST with S. cerevisiae gene, added by getModelFromHomology
- 0.000182379 prot_Q6CFH4 + D-ribulose 5-phosphate → ribose-5-phosphate in the cytoplasm. ribose-5-phosphate isomerase (EC 5.3.1.6), encoded by YALI0B06941g. PMID 9763699. Reaction included due to bidirectional BLAST with S. cerevisiae gene, added by getModelFromHomology
- 22.2035 prot_Q6C7B8 + ribose-5-phosphate → alpha-D-ribose 1-phosphate in the cytoplasm. phosphopentomutase (reversible) (EC 5.4.2.2, 5.4.2.7), encoded by YALI0E02090g. Reaction included due to orthology and bidirectional BLAST with S. cerevisiae gene, added by getModelFromHomology
- 22.2035 prot_Q6C7B8 + alpha-D-ribose 1-phosphate → ribose-5-phosphate in the cytoplasm. phosphopentomutase (EC 5.4.2.2, 5.4.2.7), encoded by YALI0E02090g. Reaction included due to orthology and bidirectional BLAST with S. cerevisiae gene, added by getModelFromHomology
- 24.8315 prot_Q6C7B1 + ribose-5-phosphate → alpha-D-ribose 1-phosphate in the cytoplasm. phosphopentomutase (reversible) (EC 5.4.2.2, 5.4.2.7), encoded by YALI0E02244g. Reaction included due to orthology and bidirectional BLAST with S. cerevisiae gene, added by getModelFromHomology
- 24.8315 prot_Q6C7B1 + alpha-D-ribose 1-phosphate → ribose-5-phosphate in the cytoplasm. phosphopentomutase (EC 5.4.2.2, 5.4.2.7), encoded by YALI0E02244g. Reaction included due to orthology and bidirectional BLAST with S. cerevisiae gene, added by getModelFromHomology
- 0.931559 prot_Q6C3T1 + 1.07584 prot_Q6CG51 + ATP + ribose-5-phosphate → AMP + H+ + PRPP in the cytoplasm. phosphoribosylpyrophosphate synthetase (EC 2.7.6.1), encoded by YALI0E32351g and YALI0B00836g. PMID 10212224. Reaction included due to orthology and bidirectional BLAST with S. cerevisiae gene, added by getModelFromHomology, manual curated grRules
- 3.6454 prot_Q6C7L2 + anthranilate + PRPP → diphosphate + N-(5-phospho-beta-D-ribosyl)anthranilate in the cytoplasm. anthranilate phosphoribosyltransferase (EC 2.4.2.18), encoded by YALI0D27170g. Reaction included due to orthology and bidirectional BLAST with S. cerevisiae gene, added by getModelFromHomology
- 0.17601 prot_F2Z5Z5 + N-(5-phospho-beta-D-ribosyl)anthranilate → 1-(2-carboxyphenylamino)-1-deoxy-D-ribulose 5-phosphate in the cytoplasm. phosphoribosylanthranilate isomerase (EC 5.3.1.24), encoded by YALI0B07667g. PMID 348687. Reaction included due to bidirectional BLAST with S. cerevisiae gene, added by getModelFromHomology
- 1.31171 prot_Q6C9H7 + 1-(2-carboxyphenylamino)-1-deoxy-D-ribulose 5-phosphate + H+ → 1-C-(indol-3-yl)glycerol 3-phosphate + CO2 + H2O in the cytoplasm. indole-3-glycerol-phosphate synthase (EC 4.1.1.48, 4.1.3.27), encoded by YALI0D11110g. PMID 6323449. Reaction included due to orthology and bidirectional BLAST with S. cerevisiae gene, added by getModelFromHomology
- 0.426928 prot_Q6C0G7 + 1-C-(indol-3-yl)glycerol 3-phosphate + L-serine → glyceraldehyde 3-phosphate + H2O + L-tryptophan in the cytoplasm. tryptophan synthase (indoleglycerol phosphate) (EC 4.2.1.20), encoded by YALI0F24893g. PMID 6342605. Reaction included due to orthology and bidirectional BLAST with S. cerevisiae gene, added by getModelFromHomology
- 0.77654 prot_Q6C4K5 + dihydroxyacetone phosphate + glyceraldehyde 3-phosphate → D-fructose 1,6-bisphosphate in the cytoplasm. fructose-bisphosphate aldolase (reversible) (EC 4.1.2.13), encoded by YALI0E26004g. PMID 8435847. Reaction included due to orthology and bidirectional BLAST with S. cerevisiae gene, added by getModelFromHomology
- 0.0480844 prot_Q6CGV1 + D-fructose 1,6-bisphosphate + H2O → D-fructose 6-phosphate + phosphate in the cytoplasm. fructose-bisphosphatase (EC 3.1.3.11), encoded by YALI0A15972g. Reaction included due to orthology and bidirectional BLAST with S. cerevisiae gene, added by getModelFromHomology
- 0.0264714 prot_Q6C2I1 + D-fructose 6-phosphate → D-glucose 6-phosphate in the cytoplasm. glucose-6-phosphate isomerase (reversible) (EC 5.3.1.9), encoded by YALI0F07711g. PMID 8435847. Reaction included due to orthology and bidirectional BLAST with S. cerevisiae gene, added by getModelFromHomology
- 0.00622293 prot_Q6C2I1 + D-glucose 6-phosphate → D-fructose 6-phosphate in the cytoplasm. glucose-6-phosphate isomerase (EC 5.3.1.9), encoded by YALI0F07711g. PMID 8435847. Reaction included due to orthology and bidirectional BLAST with S. cerevisiae gene, added by getModelFromHomology
- 0.60144 prot_Q6CDT1 + D-fructose 6-phosphate + L-glutamine → alpha-D-glucosamine 6-phosphate + L-glutamate in the cytoplasm. glutamine-fructose-6-phosphate transaminase (EC 2.6.1.16), encoded by YALI0B21428g. PMID 2656689. Reaction included due to orthology and bidirectional BLAST with S. cerevisiae gene, added by getModelFromHomology
- 5.41912 prot_Q6C454 + alpha-D-glucosamine 6-phosphate → alpha-D-glucosamine 1-phosphate in the cytoplasm. phosphoglucosamine mutase (reversible) (EC 5.4.2.3), encoded by YALI0E29579g. PMID 8174553. Reaction included due to orthology and bidirectional BLAST with S. cerevisiae gene, added by getModelFromHomology
- 5.41912 prot_Q6C454 + alpha-D-glucosamine 1-phosphate → alpha-D-glucosamine 6-phosphate in the cytoplasm. phosphoglucosamine mutase (EC 5.4.2.3), encoded by YALI0E29579g. PMID 8174553. Reaction included due to orthology and bidirectional BLAST with S. cerevisiae gene, added by getModelFromHomology
- 0.00380349 prot_Q6C7F4 + 3-(imidazol-4-yl)-2-oxopropyl dihydrogen phosphate + L-glutamate → 2-oxoglutarate + L-histidinol phosphate in the cytoplasm. histidinol-phosphate transaminase (EC 2.6.1.9), encoded by YALI0E01254g. Reaction included due to orthology and bidirectional BLAST with S. cerevisiae gene, added by getModelFromHomology
- 0.0105721 prot_Q6C120 + 2-oxoglutarate + L-isoleucine → (S)-3-methyl-2-oxopentanoate + L-glutamate in the cytoplasm. isoleucine transaminase (EC 2.6.1.42), encoded by YALI0F19910g. PMID 8798704. Reaction included due to orthology and bidirectional BLAST with S. cerevisiae gene, added by getModelFromHomology
- 0.088858 prot_Q6CA04 + (S)-3-methyl-2-oxopentanoate + H+ → 2-methylbutanal + CO2 in the cytoplasm. 3-methyl-2-oxopentanoate decarboxylase (EC 4.1.1.-, 4.1.1.1, 4.1.1.43, 4.1.1.74), encoded by YALI0D06930g. PMID 12902239.
- 0.00624241 prot_Q6CGX5 + 2-methylbutanal + H+ + NADH → 2-methylbutanol + NAD in the cytoplasm. aldehyde dehydrogenase (2-methylbutanol, NAD) (EC 1.1.1.-, 1.1.1.1, 1.1.1.284), encoded by YALI0A15147g. PMID 12702265. Reaction included due to orthology with S. cerevisiae gene, added by getModelFromHomology
- 0.00625338 prot_Q6CGT5 + 2-methylbutanal + H+ + NADH → 2-methylbutanol + NAD in the cytoplasm. aldehyde dehydrogenase (2-methylbutanol, NAD) (EC 1.1.1.-, 1.1.1.1, 1.1.1.284), encoded by YALI0A16379g. PMID 12702265. Reaction included due to orthology with S. cerevisiae gene, added by getModelFromHomology
- 0.00626569 prot_Q6C7T0 + 2-methylbutanal + H+ + NADH → 2-methylbutanol + NAD in the cytoplasm. aldehyde dehydrogenase (2-methylbutanol, NAD) (EC 1.1.1.-, 1.1.1.1, 1.1.1.284), encoded by YALI0D25630g. PMID 12702265. Reaction included due to orthology with S. cerevisiae gene, added by getModelFromHomology
- 0.00633759 prot_Q6C6P0 + 2-methylbutanal + H+ + NADH → 2-methylbutanol + NAD in the cytoplasm. aldehyde dehydrogenase (2-methylbutanol, NAD) (EC 1.1.1.-, 1.1.1.1, 1.1.1.284), encoded by YALI0E07766g. PMID 12702265. Reaction included due to orthology with S. cerevisiae gene, added by getModelFromHomology
- 0.00629725 prot_F2Z678 + 2-methylbutanal + H+ + NADH → 2-methylbutanol + NAD in the cytoplasm. aldehyde dehydrogenase (2-methylbutanol, NAD) (EC 1.1.1.-, 1.1.1.1, 1.1.1.284), encoded by YALI0E17787g. PMID 12702265. Reaction included due to orthology with S. cerevisiae gene, added by getModelFromHomology
- 0.32533 prot_Q6C297 + 2-methylbutanal + H+ + NADH → 2-methylbutanol + NAD in the cytoplasm. aldehyde dehydrogenase (2-methylbutanol, NAD) (EC 1.1.1.-, 1.1.1.1, 1.1.1.284), encoded by YALI0F09603g. PMID 12702265. Reaction included due to orthology with S. cerevisiae gene, added by getModelFromHomology
- 0.637781 prot_Q6CGV3 + 2-methylbutanal + H+ + NADPH → 2-methylbutanol + NADP(+) in the cytoplasm. aldehyde dehydrogenase (2-methylbutanol, NADP) (EC 1.1.1.-, 1.1.1.2), encoded by YALI0A15906g. PMID 12210903, 12423374. Reaction included due to bidirectional BLAST with S. cerevisiae gene, added by getModelFromHomology
- 0.0505065 prot_Q6C2Y4 + isocitrate + NADP(+) → 2-oxoglutarate + CO2 + NADPH in the cytoplasm. isocitrate dehydrogenase (NADP) (EC 1.1.1.42), encoded by YALI0F04095g. PMID 9175438. Reaction included due to orthology and bidirectional BLAST with S. cerevisiae gene, added by getModelFromHomology
- 0.0410524 prot_Q6CFZ7 + 2-oxoglutarate + erythro-4-hydroxy-L-glutamic acid → 4-hydroxy-2-oxoglutarate + L-glutamate in the cytoplasm. L-erythro-4-hydroxyglutamate:2-oxoglutarate aminotransferase (EC 2.6.1.1), encoded by YALI0B02178g. Reaction included due to bidirectional BLAST with S. cerevisiae gene, added by getModelFromHomology
- 0.0105721 prot_Q6C120 + (S)-3-methyl-2-oxopentanoate + L-glutamate → 2-oxoglutarate + L-isoleucine in the cytoplasm. isoleucine transaminase (reversible) (EC 2.6.1.42), encoded by YALI0F19910g. PMID 8798704. Reaction included due to orthology and bidirectional BLAST with S. cerevisiae gene, added by getModelFromHomology
- 0.0407333 prot_Q6BZZ9 + 2-oxoglutarate + erythro-4-hydroxy-L-glutamic acid → 4-hydroxy-2-oxoglutarate + L-glutamate in the cytoplasm. L-erythro-4-hydroxyglutamate:2-oxoglutarate aminotransferase (EC 2.6.1.1), encoded by YALI0F29337g. Reaction included due to bidirectional BLAST with S. cerevisiae gene, added by getModelFromHomology
- 0.0739788 prot_Q6C551 + keto-phenylpyruvate + L-glutamate → 2-oxoglutarate + L-phenylalanine in the cytoplasm. phenylalanine transaminase (reversible) (EC 2.6.1.39, 2.6.1.57), encoded by YALI0E20977g. PMID 9491082, 9491083. Reaction included due to orthology and bidirectional BLAST with S. cerevisiae gene, added by getModelFromHomology
- 0.0126559 prot_Q6C120 + 2-oxoglutarate + L-leucine → 4-methyl-2-oxopentanoate + L-glutamate in the cytoplasm. leucine transaminase (EC 2.6.1.42), encoded by YALI0F19910g. PMID 9748245. Reaction included due to orthology and bidirectional BLAST with S. cerevisiae gene, added by getModelFromHomology
- 4.65161 prot_Q6C2N1 + 3-phospho-hydroxypyruvate + L-glutamate → 2-oxoglutarate + 3-phospho-serine in the cytoplasm. phosphoserine transaminase (EC 2.6.1.52), encoded by YALI0F06468g. PMID 8017107. Reaction included due to orthology and bidirectional BLAST with S. cerevisiae gene, added by getModelFromHomology
- 389.54 prot_Q6CD21 + 2-oxoglutarate + ornithine → L-glutamate + L-glutamic 5-semialdehyde in the cytoplasm. ornithine transaminase (EC 2.6.1.13), encoded by YALI0C04433g. Reaction included due to orthology and bidirectional BLAST with S. cerevisiae gene, added by getModelFromHomology
- 0.041173 prot_Q6C844 + H+ + L-allysine + L-glutamate + NADPH → H2O + L-saccharopine + NADP(+) in the cytoplasm. saccharopine dehydrogenase (NADP, L-glutamate forming) (EC 1.5.1.10), encoded by YALI0D22891g. PMID 3123231. Reaction included due to orthology and bidirectional BLAST with S. cerevisiae gene, added by getModelFromHomology
- 0.600059 prot_P38997 + H2O + L-saccharopine + NAD → 2-oxoglutarate + H+ + L-lysine + NADH in the cytoplasm. saccharopine dehydrogenase (NAD, L-lysine forming) (EC 1.5.1.7), encoded by YALI0B15444g. PMID 3928261. Reaction included due to orthology and bidirectional BLAST with S. cerevisiae gene, added by getModelFromHomology
- 0.0129463 prot_Q6C551 + 2-oxoglutarate + L-phenylalanine → keto-phenylpyruvate + L-glutamate in the cytoplasm. phenylalanine transaminase (EC 2.6.1.39, 2.6.1.57), encoded by YALI0E20977g. PMID 9491082, 9491083. Reaction included due to orthology and bidirectional BLAST with S. cerevisiae gene, added by getModelFromHomology
- 0.028559 prot_Q6CCZ6 + keto-phenylpyruvate + L-alanine → L-phenylalanine + pyruvate in the cytoplasm. phenylalanine transaminase (reversible) (EC 2.6.1.57, 2.6.1.7), encoded by YALI0C05258g. PMID 9491082, 9491083. Reaction included due to orthology with S. cerevisiae gene, added by getModelFromHomology
- 0.028559 prot_Q6CCZ6 + L-phenylalanine + pyruvate → keto-phenylpyruvate + L-alanine in the cytoplasm. phenylalanine transaminase (EC 2.6.1.57, 2.6.1.7), encoded by YALI0C05258g. PMID 9491082, 9491083. Reaction included due to orthology with S. cerevisiae gene, added by getModelFromHomology
- 0.028559 prot_Q6CCZ6 + keto-phenylpyruvate + L-tryptophan → indole-3-pyruvate + L-phenylalanine in the cytoplasm. tryptophan transaminase (EC 2.6.1.57, 2.6.1.7), encoded by YALI0C05258g. PMID 9491082, 9491083. Reaction included due to orthology with S. cerevisiae gene, added by getModelFromHomology
- 0.088858 prot_Q6CA04 + H+ + indole-3-pyruvate → CO2 + indol-3-ylacetaldehyde in the cytoplasm. indole-3-pyruvate decarboxylase (EC 4.1.1.-, 4.1.1.1, 4.1.1.43, 4.1.1.74), encoded by YALI0D06930g. PMID 12902239.
- 0.00624241 prot_Q6CGX5 + H+ + indol-3-ylacetaldehyde + NADH → NAD + tryptophol in the cytoplasm. aldehyde dehydrogenase (tryptophol, NAD) (EC 1.1.1.-, 1.1.1.1, 1.1.1.284), encoded by YALI0A15147g. PMID 12702265. Reaction included due to orthology with S. cerevisiae gene, added by getModelFromHomology
- 0.00625338 prot_Q6CGT5 + H+ + indol-3-ylacetaldehyde + NADH → NAD + tryptophol in the cytoplasm. aldehyde dehydrogenase (tryptophol, NAD) (EC 1.1.1.-, 1.1.1.1, 1.1.1.284), encoded by YALI0A16379g. PMID 12702265. Reaction included due to orthology with S. cerevisiae gene, added by getModelFromHomology
- 0.00626569 prot_Q6C7T0 + H+ + indol-3-ylacetaldehyde + NADH → NAD + tryptophol in the cytoplasm. aldehyde dehydrogenase (tryptophol, NAD) (EC 1.1.1.-, 1.1.1.1, 1.1.1.284), encoded by YALI0D25630g. PMID 12702265. Reaction included due to orthology with S. cerevisiae gene, added by getModelFromHomology
- 0.00633759 prot_Q6C6P0 + H+ + indol-3-ylacetaldehyde + NADH → NAD + tryptophol in the cytoplasm. aldehyde dehydrogenase (tryptophol, NAD) (EC 1.1.1.-, 1.1.1.1, 1.1.1.284), encoded by YALI0E07766g. PMID 12702265. Reaction included due to orthology with S. cerevisiae gene, added by getModelFromHomology
- 0.00629725 prot_F2Z678 + H+ + indol-3-ylacetaldehyde + NADH → NAD + tryptophol in the cytoplasm. aldehyde dehydrogenase (tryptophol, NAD) (EC 1.1.1.-, 1.1.1.1, 1.1.1.284), encoded by YALI0E17787g. PMID 12702265. Reaction included due to orthology with S. cerevisiae gene, added by getModelFromHomology
- 0.32533 prot_Q6C297 + H+ + indol-3-ylacetaldehyde + NADH → NAD + tryptophol in the cytoplasm. aldehyde dehydrogenase (tryptophol, NAD) (EC 1.1.1.-, 1.1.1.1, 1.1.1.284), encoded by YALI0F09603g. PMID 12702265. Reaction included due to orthology with S. cerevisiae gene, added by getModelFromHomology
- 0.0841787 prot_Q6C9L5 + H+ + indole-3-pyruvate → CO2 + indol-3-ylacetaldehyde in the cytoplasm. indole-3-pyruvate decarboxylase (EC 4.1.1.-, 4.1.1.1, 4.1.1.43, 4.1.1.74), encoded by YALI0D10131g. PMID 12902239.
- 0.0866942 prot_Q6C5N1 + glyoxylate + L-alanine → L-glycine + pyruvate in the cytoplasm. alanine glyoxylate aminotransferase (EC 2.6.1.44), encoded by YALI0E16643g. Reaction included due to bidirectional BLAST with S. cerevisiae gene, added by getModelFromHomology
- 0.0230039 prot_Q6C859 + 5,10-methylenetetrahydrofolate + H2O + L-glycine → L-serine + THF in the cytoplasm. glycine hydroxymethyltransferase (reversible) (EC 2.1.2.1), encoded by YALI0D22484g. PMID 8852837.
- 0.750388 prot_Q6C6J2 + L-homocysteine + L-serine → H2O + L-cystathionine in the cytoplasm. cystathionine beta-synthase (EC 4.2.1.22), encoded by YALI0E09108g. PMID 10766767. Reaction included due to orthology and bidirectional BLAST with S. cerevisiae gene, added by getModelFromHomology
- 0.0953293 prot_Q6CAR4 + H2O + L-cystathionine → 2-oxobutanoate + ammonium + L-cysteine in the cytoplasm. cystathionine g-lyase (EC 4.4.1.1), encoded by YALI0D00605g. PMID 1577698.
- 0.141781 prot_Q6C8S4 + L-cysteine + O-acetyl-L-homoserine → acetate + H+ + L-cystathionine in the cytoplasm. cystathionine gamma-synthase (EC 2.5.1.48), encoded by YALI0D17402g. PMID 10821189. Reaction included due to orthology and bidirectional BLAST with S. cerevisiae gene, added by getModelFromHomology
- 6.40393 prot_Q6C2Q9 + H2O + L-cystathionine → 2-oxobutanoate + ammonium + L-cysteine in the cytoplasm. cystathionine g-lyase (EC 4.4.1.1), encoded by YALI0F05874g. PMID 1577698.
- 0.0953293 prot_Q6CAR4 + L-cysteine + O-succinyl-L-homoserine → H+ + L-cystathionine + succinate in the cytoplasm. O-succinylhomoserine lyase (L-cysteine) (EC 4.4.1.1), encoded by YALI0D00605g. PMID 8511969.
- 0.0953293 prot_Q6CAR4 + H+ + L-cystathionine + succinate → L-cysteine + O-succinyl-L-homoserine in the cytoplasm. O-succinylhomoserine lyase (L-cysteine) (reversible) (EC 4.4.1.1), encoded by YALI0D00605g. PMID 8511969.